EMBL GEMs Bradyrhizobium japonicum USDA 6: Purine metabolism
Organism: Bradyrhizobium japonicum USDA 6
3 reactions.
The model file names no subsystems; reactions are grouped by the subsystem or pathway that their identifiers have in BiGG, VMH, KEGG or MetaCyc, so a group may be only a fragment of its pathway.

reaction | equation | compartment | EC | gene rule | PMID
Deoxyadenosine kinase | ATP + Deoxyadenosine => ADP + DAMP + H+ | cytosol | 2.7.1.76 | - | -
Deoxyguanosine kinase | ATP + Deoxyguanosine => ADP + DGMP + H+ | cytosol | 2.7.1.113, 2.7.1.145, 2.7.1.74 | - | -
Gnnuc | Guanosine + H2O => Guanine + D-Ribose | cytosol | 3.2.2.8 | - | -